biotin biosynthesis I in Thermus oshimai
Subsystem of 56957.0 (lanl/friendlyNets), a genome-scale metabolic model of Thermus oshimai. It holds 10 reactions and 4 genes.
The model file names no subsystems; reactions are grouped by the subsystem or pathway that their identifiers have in BiGG, VMH, KEGG or MetaCyc, so a group may be only a fragment of its pathway.

1. rxn41452_c0, EC 2.1.1.197
   S-Adenosyl-L-methionine + Malonyl-acyl-carrierprotein- => S-Adenosyl-homocysteine + Malonyl-acp-methyl-ester  (cytosol)

2. 3-oxo-glutaryl-[acp] methyl ester synthase (rxn47768_c0)
   Malonyl-acp-methyl-ester + Malonyl-acyl-carrierprotein- <=> CO2 + ACP + 3-Ketoglutaryl-ACP-methyl-ester  (cytosol)
   Genes: AFV75731.1

3. 3-oxo-glutaryl-[acp] methyl ester reductase (rxn21857_c0), EC 1.1.1.100
   3-Ketoglutaryl-ACP-methyl-ester + NADPH + H+ <=> 3-Hydroxyglutaryl-ACP-methyl-ester + NADP  (cytosol)
   Genes: AFV75733.1

4. RXN-11477 (rxn21858_c0), EC 4.2.1.59
   3-Hydroxyglutaryl-ACP-methyl-ester => H2O + Enoylglutaryl-ACP-methyl-esters  (cytosol)
   Genes: AFV75265.1

5. RXN-11478 (rxn21859_c0), EC 1.3.1.10
   Enoylglutaryl-ACP-methyl-esters + NADPH + H+ <=> Glutaryl-ACP-methyl-esters + NADP  (cytosol)
   Genes: AFV75288.1

6. RXN-11479 (rxn21860_c0), EC 2.3.1.41
   Malonyl-acyl-carrierprotein- + Glutaryl-ACP-methyl-esters => CO2 + ACP + 3-Ketopimeloyl-ACP-methyl-esters  (cytosol)

7. 3-oxo-pimeloyl-[acp] methyl ester reductase (rxn21861_c0), EC 1.1.1.100
   3-Ketopimeloyl-ACP-methyl-esters + NADPH + H+ <=> NADP + 3-hydroxypimeloyl-ACP-methyl-esters  (cytosol)
   Genes: AFV75733.1

8. RXN-11481 (rxn21862_c0), EC 4.2.1.59
   3-hydroxypimeloyl-ACP-methyl-esters => H2O + Enoylpimeloyl-ACP-methyl-esters  (cytosol)
   Genes: AFV75265.1

9. RXN-11482 (rxn21863_c0), EC 1.3.1.10
   Enoylpimeloyl-ACP-methyl-esters + NADPH + H+ <=> O-[S-(6-methoxycarbonylhexanoyl)pantetheine-4'-phosphoryl]-L-serine(1-) residue + NADP  (cytosol)
   Genes: AFV75288.1

10. biotin synthase (rxn17731_c0), EC 2.8.1.6
   2 S-Adenosyl-L-methionine + L-Cysteine + Dethiobiotin => L-Alanine + 2 L-Methionine + BIOT + 2 5'-Deoxyadenosine  (cytosol)